# Cardiolipin Biosynthesis CL(i-12:0/i-18:0/18:2(9Z,11Z)/i-20:0) (SMP0053015, PW053923)

Organism: Homo sapiens
Category: Disease

## Description
Cardiolipin (CL) is an important component of the inner mitochondrial membrane where it constitutes about 20% of the total lipid composition. It is essential for the optimal function of numerous enzymes that are involved in mitochondrial energy metabolism. (Wikipedia) Cardiolipin biosynthesis occurs mainly in the mitochondria, but there also exists an alternative synthesis route for CDP-diacylglycerol that takes place in the endoplasmic reticulum. This second route may supplement this pathway. All membrane-localized enzymes are coloured dark green in the image. First, dihydroxyacetone phosphate (or glycerone phosphate) from glycolysis is used by the cytosolic enzyme glycerol-3-phosphate dehydrogenase [NAD(+)] to synthesize sn-glycerol 3-phosphate. Second, the mitochondrial outer membrane enzyme glycerol-3-phosphate acyltransferase esterifies an acyl-group to the sn-1 position of sn-glycerol 3-phosphate to form 1-acyl-sn-glycerol 3-phosphate (lysophosphatidic acid or LPA). Third, the enzyme 1-acyl-sn-glycerol-3-phosphate acyltransferase converts LPA into phosphatidic acid (PA or 1,2-diacyl-sn-glycerol 3-phosphate) by esterifying an acyl-group to the sn-2 position of the glycerol backbone. PA is then transferred to the inner mitochondrial membrane to continue cardiolipin synthesis. Fourth, magnesium-dependent phosphatidate cytidylyltransferase catalyzes the conversion of PA into CDP-diacylglycerol. Fifth, CDP-diacylglycerol--glycerol-3-phosphate 3-phosphatidyltransferase synthesizes phosphatidylglycerophosphate (PGP). Sixth, phosphatidylglycerophosphatase and protein-tyrosine phosphatase dephosphorylates PGP to form phosphatidylglycerol (PG). Last, cardiolipin synthase catalyzes the synthesis of cardiolipin by transferring a phosphatidyl group from a second CDP-diacylglycerol to PG. It requires a divalent metal cation cofactor. Newly synthesized cardiolipins undergo remodeling, a process carried out by the enzyme tafazzin. A mutated tafazzin gene disrupts this post-synthetic remodeling and causes Barth syndrome (BTHS), an X-linked human disease (PMID: 16973164). BTHS patients seem to lack acyl specificity and consequently, many potential cardiolipin species can exist (PMID: 16226238).

## Steps
1. NADH + Dihydroxyacetone phosphate + Hydrogen Ion => NAD + Glycerol 3-phosphate; enzyme: Glycerol-3-phosphate dehydrogenase [NAD(+)], cytoplasmic (GPD1)
2. Isododecanoyl-CoA + Glycerol 3-phosphate => Coenzyme A + LPA(i-12:0/0:0); enzyme: Glycerol-3-phosphate acyltransferase 1, mitochondrial (GPAM)
3. LPA(i-12:0/0:0) + Isooctadecanoyl-CoA => Coenzyme A + PA(i-12:0/i-18:0); enzyme: 1-acyl-sn-glycerol-3-phosphate acyltransferase epsilon (AGPAT5)
4. Cytidine triphosphate + PA(i-12:0/i-18:0) => CDP-DG(i-12:0/i-18:0) + Pyrophosphate; enzyme: Phosphatidate cytidylyltransferase 2 (CDS2); EC 2.7.7.41
5. CDP-DG(i-12:0/i-18:0) + Glycerol 3-phosphate => Cytidine monophosphate + PGP(i-12:0/i-18:0); enzyme: CDP-diacylglycerol--glycerol-3-phosphate 3-phosphatidyltransferase, mitochondrial (PGS1); EC 2.7.8.5
6. Water + PGP(i-12:0/i-18:0) => PG(i-12:0/i-18:0) + Phosphate; enzyme: Phosphatidylglycerophosphatase and protein-tyrosine phosphatase 1 (PTPMT1)
7. PG(i-12:0/i-18:0) + CDP-DG(18:2(9Z,11Z)/i-20:0) => CL(i-12:0/i-18:0/18:2(9Z,11Z)/i-20:0) + Cytidine monophosphate; enzyme: Cardiolipin synthase (CRLS1)

## Linked pathways
Glycolysis via Dihydroxyacetone phosphate

## Proteins
Phosphatidate cytidylyltransferase 2 (CDS2, O95674); Cardiolipin synthase (CRLS1, Q9UJA2); CDP-diacylglycerol--glycerol-3-phosphate 3-phosphatidyltransferase, mitochondrial (PGS1, Q32NB8); Glycerol-3-phosphate acyltransferase 1, mitochondrial (GPAM, Q9HCL2); Glycerol-3-phosphate dehydrogenase [NAD(+)], cytoplasmic (GPD1, P21695); Phosphatidylglycerophosphatase and protein-tyrosine phosphatase 1 (PTPMT1, Q8WUK0); 1-acyl-sn-glycerol-3-phosphate acyltransferase epsilon (AGPAT5, Q9NUQ2)

## Metabolites
CDP-DG(18:2(9Z,11Z)/i-20:0); CDP-DG(i-12:0/i-18:0); CL(i-12:0/i-18:0/18:2(9Z,11Z)/i-20:0); Coenzyme A; Cytidine monophosphate; Cytidine triphosphate; Dihydroxyacetone phosphate; Glycerol 3-phosphate; Hydrogen Ion; Isododecanoyl-CoA; Isooctadecanoyl-CoA; LPA(i-12:0/0:0); NAD; NADH; PA(i-12:0/i-18:0); PG(i-12:0/i-18:0); PGP(i-12:0/i-18:0); Phosphate; Pyrophosphate; Water

## References
PMID 16678169, PMID 21173190, PMID 22409430, PMID 18238778, PMID 16460752, PMID 24549054, PMID 7772607, PMID 14702039, PMID 17974005